Glyoxylate and dicarboxylate metabolism - Mycobacterium avium subsp. paratuberculosis E93
KEGG pathway mavu00630
Organism: Mycobacterium avium subsp. paratuberculosis E93 (Prokaryotes > Bacteria > Actinomycetota > Mycobacterium)
Derived from the reference map by orthology, which does not show that the pathway is active here.
Class: Metabolism > Carbohydrate metabolism

## Glyoxylate cycle (module M00012, complete in this genome)
Step 1: Acetyl-CoA + Oxaloacetate <=> Citrate. Citrate + CoA <=> Acetyl-CoA + H2O + Oxaloacetate (R00351, EC 2.3.3.1, 2.3.3.5). Catalysed by citrate synthase: RE97_17805, RE97_15055, RE97_15065.
Step 2: Citrate <=> cis-Aconitate. Citrate <=> cis-Aconitate + H2O (R01325, EC 4.2.1.3). Catalysed by aconitate hydratase: acnA (RE97_13180).
Step 3: cis-Aconitate <=> Isocitrate. Isocitrate <=> cis-Aconitate + H2O (R01900, EC 4.2.1.3). Catalysed by aconitate hydratase: acnA.
Step 4: Isocitrate => Glyoxylate. Isocitrate <=> Succinate + Glyoxylate (R00479, EC 4.1.3.1). Catalysed by isocitrate/methylisocitrate lyase: RE97_10935, RE97_20305.
Step 5: Acetyl-CoA + Glyoxylate <=> (S)-Malate. (S)-Malate + CoA <=> Acetyl-CoA + H2O + Glyoxylate (R00472, EC 2.3.3.9). Catalysed by malate synthase: RE97_11400.
Step 6: (S)-Malate <=> Oxaloacetate. (S)-Malate + NAD+ <=> Oxaloacetate + NADH + H+ (R00342, EC 1.1.1.37). Catalysed by malate dehydrogenase: RE97_06330.

## Propanoyl-CoA metabolism, propanoyl-CoA => succinyl-CoA (module M00741, complete in this genome)
Step 1: Propanoyl-CoA => (S)-Methylmalonyl-CoA. ATP + Propanoyl-CoA + HCO3- <=> ADP + Orthophosphate + (S)-Methylmalonyl-CoA (R01859, EC 6.4.1.3). Catalysed by acetyl-CoA/propionyl-CoA/long-chain acyl-CoA carboxylase, biotin carboxylase, biotin carboxyl carrier protein: RE97_01810; acetyl-CoA/propionyl-CoA carboxylase carboxyl transferase subunit: RE97_09125; propionyl-CoA/long-chain acyl-CoA carboxylase carboxyl transferase subunit: RE97_01835; acyl-CoA carboxylase epsilon subunit: RE97_01830.
Step 2: (S)-Methylmalonyl-CoA => (R)-Methylmalonyl-CoA. (R)-Methylmalonyl-CoA <=> (S)-Methylmalonyl-CoA (R02765, EC 5.1.99.1). Catalysed by methylmalonyl-CoA/ethylmalonyl-CoA epimerase: RE97_06870.
Step 3: (R)-Methylmalonyl-CoA <=> Succinyl-CoA (R00833, EC 5.4.99.2). Catalysed by methylmalonyl-CoA mutase: RE97_13060, RE97_13065; methylmalonyl-CoA mutase, N-terminal domain: RE97_15845; methylmalonyl-CoA mutase, C-terminal domain: RE97_15840.

## Further reactions
* Acetyl-CoA => Acetoacetyl-CoA. 2 Acetyl-CoA <=> CoA + Acetoacetyl-CoA (R00238, EC 2.3.1.9). Catalysed by acetyl-CoA C-acetyltransferase: RE97_06875, RE97_07020, RE97_00375, RE97_11260, RE97_10565, RE97_15250, RE97_16525, RE97_16630, RE97_16685, RE97_14730, RE97_07135.
* (2S)-Ethylmalonyl-CoA <=> (2R)-Ethylmalonyl-CoA (R09979, EC 5.1.99.1). Catalysed by methylmalonyl-CoA/ethylmalonyl-CoA epimerase: RE97_06870.
* 2-Phosphoglycolate => Glycolate. 2-Phosphoglycolate + H2O <=> Glycolate + Orthophosphate (R01334, EC 3.1.3.18). Catalysed by phosphoglycolate phosphatase: RE97_09210.
* Glycolate + Oxygen <=> Glyoxylate + Hydrogen peroxide (R00475, EC 1.1.3.15). Catalysed by glycolate dehydrogenase FAD-linked subunit: RE97_06455.
* Hydrogen peroxide => Oxygen. 2 Hydrogen peroxide <=> Oxygen + 2 H2O (R00009, EC 1.11.1.6). Catalysed by catalase: RE97_00425, RE97_00430, RE97_10505, katE (RE97_02685), RE97_05310.
* Glycine => L-Serine. 5,10-Methylenetetrahydrofolate + Glycine + H2O <=> Tetrahydrofolate + L-Serine (R00945, EC 2.1.2.1). Catalysed by glycine hydroxymethyltransferase: RE97_05545.
* Glycine => Ammonia. Glycine + Tetrahydrofolate + NAD+ <=> 5,10-Methylenetetrahydrofolate + Ammonia + CO2 + NADH + H+ (R01221, EC 1.4.1.27). Catalysed by glycine cleavage system P protein (glycine dehydrogenase): RE97_11420; dihydrolipoyl dehydrogenase: RE97_20280; glycine cleavage system T protein (aminomethyltransferase): RE97_09380; glycine cleavage system H protein: RE97_11445.
* Formate <=> CO2. Formate + NAD+ <=> H+ + CO2 + NADH (R00519, EC 1.17.1.9). Catalysed by formate dehydrogenase: RE97_00440; formate dehydrogenase major subunit: RE97_17420, RE97_17425; formate dehydrogenase iron-sulfur subunit: RE97_17415.
* Oxalyl-CoA => Formyl-CoA. Oxalyl-CoA <=> Formyl-CoA + CO2 (R01908, EC 4.1.1.8). Catalysed by oxalyl-CoA decarboxylase: RE97_01205.
* 2-Oxoglutarate + Glyoxylate => 2-Hydroxy-3-oxoadipate. 2-Hydroxy-3-oxoadipate + CO2 <=> 2-Oxoglutarate + Glyoxylate (R00474, EC 2.2.1.5). Catalysed by multifunctional 2-oxoglutarate metabolism enzyme: kgd (RE97_06355).
* Glycolate => Glyoxylate. Glycolate + Acceptor <=> Glyoxylate + Reduced acceptor (R00476, EC 1.1.99.14). Catalysed by glycolate dehydrogenase FAD-linked subunit: RE97_06455.
* L-Glutamate => L-Glutamine. ATP + L-Glutamate + Ammonia <=> ADP + Orthophosphate + L-Glutamine (R00253, EC 6.3.1.2). Catalysed by glutamine synthetase: RE97_11150, RE97_04295, RE97_09300, RE97_09320.
* D-Glycerate => 2-Phospho-D-glycerate. D-Glycerate + ATP <=> 2-Phospho-D-glycerate + ADP (R08572, EC 2.7.1.165). Catalysed by glycerate 2-kinase: RE97_09410.
* Acetate => Acetyl-CoA. ATP + Acetate + CoA <=> AMP + Diphosphate + Acetyl-CoA (R00235, EC 6.2.1.1). Catalysed by acetyl-CoA synthetase: RE97_17220.

## Compounds on the reference map, across all species
Oxygen; CO2; Ammonia; Pyruvate; Acetyl-CoA; L-Glutamate; 2-Oxoglutarate; Hydrogen peroxide; Acetate; Oxaloacetate; Glycine; Succinate; Glyoxylate; Formate; L-Glutamine; L-Serine; Succinyl-CoA; Propanoyl-CoA; Glycerone phosphate; Butanoyl-CoA; (S)-Malate; Citrate; Glycolate; Hydroxypyruvate; 3-Phospho-D-glycerate; Oxalate; D-Glycerate; Glycolaldehyde; Isocitrate; Oxalyl-CoA; Acetoacetyl-CoA; cis-Aconitate; meso-Tartaric acid; 2-Phospho-D-glycerate; (S)-Methylmalonyl-CoA; Formyl-CoA; Crotonoyl-CoA; Pentanoyl-CoA; (R,R)-Tartaric acid; Dihydroxyfumarate; 2-Phosphoglycolate; 4-Hydroxy-2-oxoglutarate; 2-Hydroxy-3-oxopropanoate; D-Ribulose 1,5-bisphosphate; (R)-Methylmalonyl-CoA; Ethylene glycol; Mesaconate; 3-Ethylmalate; 3-Oxalomalate; 3-Propylmalate; Formyl phosphate; 2-Hydroxy-3-oxoadipate; 2-Hydroxy-3-oxosuccinate; trans-2,3-Epoxysuccinate; (R)-3-Hydroxybutanoyl-CoA; L-threo-3-Methylaspartate; L-Malyl-CoA; L-erythro-3-Methylmalyl-CoA; 2-Methylfumaryl-CoA; N-Formylderivatives; (2S)-Ethylmalonyl-CoA; (2S)-Methylsuccinyl-CoA; (2R)-Ethylmalonyl-CoA; D-Ribulose 1-phosphate

## Modules complete in this genome
* Glyoxylate cycle (M00012)
* Propanoyl-CoA metabolism, propanoyl-CoA => succinyl-CoA (M00741)
* Glycine cleavage system (M00621)

## Related pathways
* Glycolysis / Gluconeogenesis; Citrate cycle (TCA cycle); Pentose phosphate pathway; Ascorbate and aldarate metabolism; Fatty acid degradation; Purine metabolism; Alanine, aspartate and glutamate metabolism; Glycine, serine and threonine metabolism; Pyruvate metabolism; Carbon fixation by Calvin cycle; Vitamin B6 metabolism; Nitrogen metabolism
